One subsystem of AGORA2 Helicobacter pylori Hp M9, a genome-scale metabolic model of Helicobacter pylori Hp M9, version 2.01: 148 reactions and 35 genes.
Reactions are grouped by the subsystem they have in other AGORA2 strains.

1. S-adenosylhomocysteine nucleosidase, EC 3.2.2.9
   S-Adenosyl-L-homocysteine + H2O → Adenine + S-Ribosyl-L-homocysteine  (cytoplasm)

2. 14-methyl-hexa-decanoyl-ACP[acyl-carrier-protein] transferase, EC 2.3.1.180
   14-methyl-hexa-decanoyl-ACP + CoA ⇌ acyl carrier protein + fa12coa,Anteiso-C17:0 CoA Anteisoheptadecanoyl-CoA  (cytoplasm)
   Genes: AYS56_RS00405 or WP_001199019.1

3. 2-methylbutanoyl-CoA[acyl-carrier-protein] transferase, EC 2.3.1.180
   2-methylbutanoyl-CoA(4-) + acyl carrier protein ⇌ 2-methylbutanoyl-ACP,2-methylbutyryl-ACP + CoA  (cytoplasm)
   Genes: AYS56_RS00405 or WP_001199019.1

4. 12-methyl-tetra-decanoyl-ACP[acyl-carrier-protein] transferase, EC 2.3.1.180
   12-methyl-tetra-decanoyl-ACP + CoA ⇌ acyl carrier protein + fa4coa,Anteiso-C15:0 CoA Anteisopentadecanoyl-CoA  (cytoplasm)
   Genes: WP_001199019.1 or AYS56_RS00405

5. 2-methylpropionyl-CoA[acyl-carrier-protein] transferase, EC 2.3.1.180
   acyl carrier protein + isobutyryl-CoA(4-) ⇌ 2-methylpropionyl-ACP,isobutyryl-ACP + CoA  (cytoplasm)
   Genes: WP_001199019.1 or AYS56_RS00405

6. 14-methyl-pentadecanoyl-ACP[acyl-carrier-protein] transferase, EC 2.3.1.180
   14-methyl-pentadecanoyl-ACP + CoA ⇌ acyl carrier protein + fa6coa,Iso-C16:0 CoA Isohexadecanoyl-CoA  (cytoplasm)
   Genes: WP_001199019.1 or AYS56_RS00405

7. 15-methyl-hexa-decanoyl-ACP[acyl-carrier-protein] transferase, EC 2.3.1.180
   15-methyl-hexa-decanoyl-ACP + CoA ⇌ acyl carrier protein + fa11coa, Iso-C17:0 CoA Isoheptadecanoyl-CoA  (cytoplasm)
   Genes: AYS56_RS00405 or WP_001199019.1

8. 13-methyl-tetra-decanoyl-ACP[acyl-carrier-protein] transferase, EC 2.3.1.180
   13-methyl-tetra-decanoyl-ACP + CoA ⇌ acyl carrier protein + fa3coa,Iso-C15:0 CoA Isopentadecanoyl-CoA  (cytoplasm)
   Genes: AYS56_RS00405 or WP_001199019.1

9. 12-methyl-tridecanoyl-ACP[acyl-carrier-protein] transferase, EC 2.3.1.180
   12-methyl-tridecanoyl-ACP + CoA ⇌ acyl carrier protein + fa1coa,Iso-C14:0 CoA Isotetradecanoyl-CoA  (cytoplasm)
   Genes: AYS56_RS00405 or WP_001199019.1

10. 3-methylbutanoyl-CoA[acyl-carrier-protein] transferase, EC 2.3.1.180
   acyl carrier protein + Isovaleryl-CoA ⇌ 3-methylbutanoyl-ACP,isovaleryl-ACP + CoA  (cytoplasm)
   Genes: AYS56_RS00405 or WP_001199019.1

11. Malonyl CoAacyl carrier protein S malonyltransferase
   acyl carrier protein + Malonyl-CoA → CoA + Malonyl-[acyl-carrier protein]  (cytoplasm)
   Genes: WP_001199019.1 or AYS56_RS00405

12. hexadecanoyl-ACP[acyl-carrier-protein] transferase, EC 2.3.1.180
   CoA + Palmitoyl-ACP (n-C16:0ACP) ⇌ acyl carrier protein + Palmitoyl-CoA (n-C16:0CoA)  (cytoplasm)
   Genes: WP_001199019.1 or AYS56_RS00405

13. stearyl-ACP[acyl-carrier-protein] transferase, EC 2.3.1.180
   CoA + Octadecanoyl-ACP (n-C18:0ACP) ⇌ acyl carrier protein + Stearoyl-CoA (n-C18:0CoA)  (cytoplasm)
   Genes: WP_001199019.1 or AYS56_RS00405

14. tetradecanoyl-ACP[acyl-carrier-protein] transferase, EC 2.3.1.180
   CoA + Myristoyl-ACP (n-C14:0ACP) ⇌ acyl carrier protein + Tetradecanoyl-CoA (n-C14:0CoA)  (cytoplasm)
   Genes: AYS56_RS00405 or WP_001199019.1

15. myristoyl-1-acylglycerol-3-phosphate O-acyltransferase, EC 2.3.1.51
   1-tetradecanoyl-sn-glycerol 3-phosphate + Tetradecanoyl-CoA (n-C14:0CoA) → CoA + 1,2-ditetradecanoyl-sn-glycerol 3-phosphate  (cytoplasm)
   Genes: WP_000841635.1 or AYS56_RS06765

16. CDP-diacylglycerol synthetase (n-C14:0), EC 2.7.7.41
   CTP + H+ + 1,2-ditetradecanoyl-sn-glycerol 3-phosphate → CDP-1,2-ditetradecanoylglycerol + Diphosphate  (cytoplasm)
   Genes: AYS56_RS05525 or WP_000656956.1 or AYS56_RS00995 or AYS56_RS07035

17. CDP-Diacylglycerol pyrophostatase (n-C14:0), EC 3.6.1.26
   CDP-1,2-ditetradecanoylglycerol + H2O → CMP + 2 H+ + 1,2-ditetradecanoyl-sn-glycerol 3-phosphate  (cytoplasm)
   Genes: AYS56_RS04790

18. Phosphatidylglycerol synthase (n-C14:0), EC 2.7.8.5
   CDP-1,2-ditetradecanoylglycerol + Glycerol 3-phosphate → CMP + H+ + Phosphatidylglycerophosphate (ditetradecanoyl, n-C14:0)  (cytoplasm)
   Genes: AYS56_RS02705 or WP_000866197.1

19. phosphatidylglycerol phosphate phosphatase (n-C14:0), EC 3.1.3.27
   H2O + Phosphatidylglycerophosphate (ditetradecanoyl, n-C14:0) → Phosphatidylglycerol (ditetradecanoyl, n-C14:0) + phosphate  (cytoplasm)
   Genes: WP_000357117.1 or AYS56_RS04120

20. myristoyl-cardiolipin synthase, EC 2.7.8.-
   2 Phosphatidylglycerol (ditetradecanoyl, n-C14:0) ⇌ cardiolipin (tetratetradecanoyl, n-C14:0) + Glycerol  (cytoplasm)
   Genes: AYS56_RS00870

21. palmitoyl-cardiolipin synthase, EC 2.7.8.-
   2 Phosphatidylglycerol (dihexadecanoyl, n-C16:0) ⇌ cardiolipin (tetrahexadecanoyl, n-C16:0) + Glycerol  (cytoplasm)
   Genes: AYS56_RS00870

22. stearoyl-cardiolipin synthase, EC 2.7.8.-
   2 Phosphatidylglycerol (dioctadecanoyl, n-C18:0) ⇌ cardiolipin (tetraoctadecanoyl, n-C18:0) + Glycerol  (cytoplasm)
   Genes: AYS56_RS00870

23. anteisopentadecanoyl-cardiolipin synthase, EC 2.7.8.-
   2 Phosphatidylglycerol (12-methyl-tetradecanoyl, anteiso-C15) ⇌ cardiolipin (12-methyl-tetradecanoyl, anteiso-C15) + Glycerol  (cytoplasm)
   Genes: AYS56_RS00870

24. anteisoheptadecanoyl-cardiolipin synthase, EC 2.7.8.-
   2 Phosphatidylglycerol (14-methyl-hexadecanoyl, anteiso-C17) ⇌ cardiolipin (14-methyl-hexadecanoyl, anteiso-C17) + Glycerol  (cytoplasm)
   Genes: AYS56_RS00870

25. isotetradecanoyl-cardiolipin synthase, EC 2.7.8.-
   2 Phosphatidylglycerol (12-methyltridecanoyl, iso-C14) ⇌ cardiolipin (12-methyl-tridecanoyl, iso-C14) + Glycerol  (cytoplasm)
   Genes: AYS56_RS00870

26. isopentadecanoyl-cardiolipin synthase, EC 2.7.8.-
   2 Phosphatidylglycerol (13-methyltetradecanoyl, iso-C15) ⇌ cardiolipin (13-methyl-tetradecanoyl, iso-C15) + Glycerol  (cytoplasm)
   Genes: AYS56_RS00870

27. isohexadecanoyl-cardiolipin synthase, EC 2.7.8.-
   2 Phosphatidylglycerol (14-methylpentadecanoyl, iso-C16) ⇌ cardiolipin (14-methyl-pentadecanoyl, iso-C16) + Glycerol  (cytoplasm)
   Genes: AYS56_RS00870

28. isoheptadecanoyl-cardiolipin synthase, EC 2.7.8.-
   2 Phosphatidylglycerol (15-methyl-hexadecanoyl, iso-C17) ⇌ cardiolipin (15-methyl-hexadecanoyl, iso-C17) + Glycerol  (cytoplasm)
   Genes: AYS56_RS00870

29. Phosphatidylserine syntase (n-C14:0), EC 2.7.8.8
   CDP-1,2-ditetradecanoylglycerol + L-serine → CMP + H+ + phosphatidylserine (ditetradecanoyl, n-C14:0)  (cytoplasm)
   Genes: AYS56_RS02435 or WP_001122196.1

30. Phosphatidylserine decarboxylase (n-C14:0), EC 4.1.1.65
   H+ + phosphatidylserine (ditetradecanoyl, n-C14:0) → CO2 + phosphatidylethanolamine (ditetradecanoyl, n-C14:0)  (cytoplasm)
   Genes: WP_000226171.1

31. stearoyl-1-acylglycerol-3-phosphate O-acyltransferase, EC 2.3.1.51
   1-octadecanoyl-sn-glycerol 3-phosphate + Stearoyl-CoA (n-C18:0CoA) → CoA + 1,2-dioctadecanoyl-sn-glycerol 3-phosphate  (cytoplasm)
   Genes: WP_000841635.1 or AYS56_RS06765

32. CDP-diacylglycerol synthetase (n-C18:0), EC 2.7.7.41
   CTP + H+ + 1,2-dioctadecanoyl-sn-glycerol 3-phosphate → CDP-1,2-dioctadecanoylglycerol + Diphosphate  (cytoplasm)
   Genes: AYS56_RS05525 or WP_000656956.1 or AYS56_RS00995 or AYS56_RS07035

33. CDP-Diacylglycerol pyrophostatase (n-C18:0), EC 3.6.1.26
   CDP-1,2-dioctadecanoylglycerol + H2O → CMP + 2 H+ + 1,2-dioctadecanoyl-sn-glycerol 3-phosphate  (cytoplasm)
   Genes: AYS56_RS04790

34. Phosphatidylglycerol synthase (n-C18:0), EC 2.7.8.5
   CDP-1,2-dioctadecanoylglycerol + Glycerol 3-phosphate → CMP + H+ + Phosphatidylglycerophosphate (dioctadecanoyl, n-C18:0)  (cytoplasm)
   Genes: WP_000866197.1 or AYS56_RS02705

35. phosphatidylglycerol phosphate phosphatase (n-C18:0), EC 3.1.3.27
   H2O + Phosphatidylglycerophosphate (dioctadecanoyl, n-C18:0) → Phosphatidylglycerol (dioctadecanoyl, n-C18:0) + phosphate  (cytoplasm)
   Genes: WP_000357117.1 or AYS56_RS04120

36. Phosphatidylserine syntase (n-C18:0), EC 2.7.8.8
   CDP-1,2-dioctadecanoylglycerol + L-serine → CMP + H+ + phosphatidylserine (dioctadecanoyl, n-C18:0)  (cytoplasm)
   Genes: AYS56_RS02435 or WP_001122196.1

37. Phosphatidylserine decarboxylase (n-C18:0), EC 4.1.1.65
   H+ + phosphatidylserine (dioctadecanoyl, n-C18:0) → CO2 + phosphatidylethanolamine (dioctadecanoyl, n-C18:0)  (cytoplasm)
   Genes: WP_000226171.1

38. palmitoyl-1-acylglycerol-3-phosphate O-acyltransferase, EC 2.3.1.51
   1-hexadecanoyl-sn-glycerol 3-phosphate + Palmitoyl-CoA (n-C16:0CoA) → CoA + 1,2-dihexadecanoyl-sn-glycerol 3-phosphate  (cytoplasm)
   Genes: AYS56_RS06765 or WP_000841635.1

39. CDP-diacylglycerol synthetase (n-C16:0), EC 2.7.7.41
   CTP + H+ + 1,2-dihexadecanoyl-sn-glycerol 3-phosphate → CDP-1,2-dihexadecanoylglycerol + Diphosphate  (cytoplasm)
   Genes: AYS56_RS07035 or AYS56_RS00995 or WP_000656956.1 or AYS56_RS05525

40. CDP-Diacylglycerol pyrophostatase (n-C16:0), EC 3.6.1.26
   CDP-1,2-dihexadecanoylglycerol + H2O → CMP + 2 H+ + 1,2-dihexadecanoyl-sn-glycerol 3-phosphate  (cytoplasm)
   Genes: AYS56_RS04790

41. Phosphatidylglycerol synthase (n-C16:0), EC 2.7.8.5
   CDP-1,2-dihexadecanoylglycerol + Glycerol 3-phosphate → CMP + H+ + Phosphatidylglycerophosphate (dihexadecanoyl, n-C16:0)  (cytoplasm)
   Genes: AYS56_RS02705 or WP_000866197.1

42. phosphatidylglycerol phosphate phosphatase (n-C16:0), EC 3.1.3.27
   H2O + Phosphatidylglycerophosphate (dihexadecanoyl, n-C16:0) → Phosphatidylglycerol (dihexadecanoyl, n-C16:0) + phosphate  (cytoplasm)
   Genes: WP_000357117.1 or AYS56_RS04120

43. Phosphatidylserine syntase (n-C16:0), EC 2.7.8.8
   CDP-1,2-dihexadecanoylglycerol + L-serine → CMP + H+ + phosphatidylserine (dihexadecanoyl, n-C16:0)  (cytoplasm)
   Genes: WP_001122196.1 or AYS56_RS02435

44. Phosphatidylserine decarboxylase (n-C16:0), EC 4.1.1.65
   H+ + phosphatidylserine (dihexadecanoyl, n-C16:0) → CO2 + phosphatidylethanolamine (dihexadecanoyl, n-C16:0)  (cytoplasm)
   Genes: WP_000226171.1

45. isotetradecanoyl-1-acylglycerol-3-phosphate O-acyltransferase, EC 2.3.1.51
   1-isotetradecanoyl-sn-glycerol 3-phosphate (12-methyl-tridecanoyl, iso-C14) + fa1coa,Iso-C14:0 CoA Isotetradecanoyl-CoA → CoA + H+ + 1,2-diisotetradecanoyl-sn-glycerol 3-phosphate (12-methyl-tridecanoyl, iso-C14)  (cytoplasm)
   Genes: AYS56_RS06765 or WP_000841635.1

46. isotetradecanoyl-phosphatidate cytidylyltransferase, EC 2.7.7.41
   CTP + H+ + 1,2-diisotetradecanoyl-sn-glycerol 3-phosphate (12-methyl-tridecanoyl, iso-C14) → CDP-1,2-diisotetradecanoylglycerol (12-methyl-tridecanoyl, iso-C14) + Diphosphate  (cytoplasm)
   Genes: AYS56_RS05525 or WP_000656956.1 or AYS56_RS00995 or AYS56_RS07035

47. isotetradecanoyl-CDPdiacylglycerolsn-glycerol-3-phosphate 3-phosphatidyltransferase, EC 2.7.8.5
   CDP-1,2-diisotetradecanoylglycerol (12-methyl-tridecanoyl, iso-C14) + Glycerol 3-phosphate → CMP + H+ + Phosphatidylglycerophosphate (12-methyltridecanoyl, iso-C14)  (cytoplasm)
   Genes: WP_000866197.1 or AYS56_RS02705

48. isotetradecanoyl-Phosphatidylglycerophosphate phosphohydrolase, EC 3.1.3.27
   H2O + Phosphatidylglycerophosphate (12-methyltridecanoyl, iso-C14) → Phosphatidylglycerol (12-methyltridecanoyl, iso-C14) + phosphate  (cytoplasm)
   Genes: AYS56_RS04120 or WP_000357117.1

49. isotetradecanoyl-CDPdiacylglycerol-serine O-phosphatidyltransferase, EC 2.7.8.8
   CDP-1,2-diisotetradecanoylglycerol (12-methyl-tridecanoyl, iso-C14) + L-serine → CMP + H+ + Phosphatidylserine (12-methyl-tridecanoyl, iso-C14)  (cytoplasm)
   Genes: WP_001122196.1 or AYS56_RS02435

50. isotetradecanoyl-phosphatidylserine decarboxylase, EC 4.1.1.65
   H+ + Phosphatidylserine (12-methyl-tridecanoyl, iso-C14) → CO2 + Phosphatidylethanolamine (12-methyl-tridecanoyl, iso-C14)  (cytoplasm)
   Genes: WP_000226171.1

51. isotetradecanoyl-glycerol-3-phosphate O-acyltransferase, EC 2.3.1.15
   Glycerol 3-phosphate + H+ + fa1coa,Iso-C14:0 CoA Isotetradecanoyl-CoA → 1-isotetradecanoyl-sn-glycerol 3-phosphate (12-methyl-tridecanoyl, iso-C14) + CoA  (cytoplasm)
   Genes: WP_001879001.1 or (AYS56_RS00925 and AYS56_RS07405)

52. isopentadecanoyl-1-acylglycerol-3-phosphate O-acyltransferase, EC 2.3.1.51
   1-isopentadecanoyl-sn-glycerol 3-phosphate (13-methyl-tetradecanoyl, iso-C15) + fa3coa,Iso-C15:0 CoA Isopentadecanoyl-CoA → CoA + H+ + 1,2-diisopentadecanoyl-sn-glycerol 3-phosphate (13-methyl-tetradecanoyl, iso-C15)  (cytoplasm)
   Genes: AYS56_RS06765 or WP_000841635.1

53. isopentadecanoyl-phosphatidate cytidylyltransferase, EC 2.7.7.41
   CTP + H+ + 1,2-diisopentadecanoyl-sn-glycerol 3-phosphate (13-methyl-tetradecanoyl, iso-C15) → CDP-1,2-diisopentadecanoylglycerol (13-methyl-tetradecanoyl, iso-C15) + Diphosphate  (cytoplasm)
   Genes: AYS56_RS05525 or WP_000656956.1 or AYS56_RS00995 or AYS56_RS07035

54. isopentadecanoyl-CDPdiacylglycerolsn-glycerol-3-phosphate 3-phosphatidyltransferase, EC 2.7.8.5
   CDP-1,2-diisopentadecanoylglycerol (13-methyl-tetradecanoyl, iso-C15) + Glycerol 3-phosphate → CMP + H+ + Phosphatidylglycerophosphate (13-methyltetradecanoyl, iso-C15)  (cytoplasm)
   Genes: WP_000866197.1 or AYS56_RS02705

55. isopentadecanoyl-Phosphatidylglycerophosphate phosphohydrolase, EC 3.1.3.27
   H2O + Phosphatidylglycerophosphate (13-methyltetradecanoyl, iso-C15) → Phosphatidylglycerol (13-methyltetradecanoyl, iso-C15) + phosphate  (cytoplasm)
   Genes: WP_000357117.1 or AYS56_RS04120

56. isopentadecanoyl-CDPdiacylglycerol-serine O-phosphatidyltransferase, EC 2.7.8.8
   CDP-1,2-diisopentadecanoylglycerol (13-methyl-tetradecanoyl, iso-C15) + L-serine → CMP + H+ + Phosphatidylserine (13-methyl-tetradecanoyl, iso-C15)  (cytoplasm)
   Genes: AYS56_RS02435 or WP_001122196.1

57. isopentadecanoyl-phosphatidylserine decarboxylase, EC 4.1.1.65
   H+ + Phosphatidylserine (13-methyl-tetradecanoyl, iso-C15) → CO2 + Phosphatidylethanolamine (13-methyl-tetradecanoyl, iso-C15)  (cytoplasm)
   Genes: WP_000226171.1

58. isopentadecanoyl-glycerol-3-phosphate O-acyltransferase, EC 2.3.1.15
   Glycerol 3-phosphate + H+ + fa3coa,Iso-C15:0 CoA Isopentadecanoyl-CoA → 1-isopentadecanoyl-sn-glycerol 3-phosphate (13-methyl-tetradecanoyl, iso-C15) + CoA  (cytoplasm)
   Genes: WP_001879001.1 or (AYS56_RS00925 and AYS56_RS07405)

59. isoheptadecanoyl-1-acylglycerol-3-phosphate O-acyltransferase, EC 2.3.1.51
   1-isoheptadecanoyl-sn-glycerol 3-phosphate (15-methyl-hexadecanoyl, iso-C17) + fa11coa, Iso-C17:0 CoA Isoheptadecanoyl-CoA → CoA + 1,2-diisoheptadecanoyl-sn-glycerol 3-phosphate (15-methyl-hexadecanoyl, iso-C17)  (cytoplasm)
   Genes: WP_000841635.1 or AYS56_RS06765

60. isoheptadecanoyl-phosphatidate cytidylyltransferase, EC 2.7.7.41
   CTP + H+ + 1,2-diisoheptadecanoyl-sn-glycerol 3-phosphate (15-methyl-hexadecanoyl, iso-C17) → CDP-1,2-diisoheptadecanoylglycerol (15-methyl-hexadecanoyl, iso-C17) + Diphosphate  (cytoplasm)
   Genes: AYS56_RS05525 or WP_000656956.1 or AYS56_RS00995 or AYS56_RS07035

61. isoheptadecanoyl-CDPdiacylglycerolsn-glycerol-3-phosphate 3-phosphatidyltransferase, EC 2.7.8.5
   CDP-1,2-diisoheptadecanoylglycerol (15-methyl-hexadecanoyl, iso-C17) + Glycerol 3-phosphate → CMP + H+ + Phosphatidylglycerophosphate (15-methyl-hexadecanoyl, iso-C17)  (cytoplasm)
   Genes: AYS56_RS02705 or WP_000866197.1

62. isoheptadecanoyl-Phosphatidylglycerophosphate phosphohydrolase, EC 3.1.3.27
   H2O + Phosphatidylglycerophosphate (15-methyl-hexadecanoyl, iso-C17) → Phosphatidylglycerol (15-methyl-hexadecanoyl, iso-C17) + phosphate  (cytoplasm)
   Genes: AYS56_RS04120 or WP_000357117.1

63. isoheptadecanoyl-CDPdiacylglycerol-serine O-phosphatidyltransferase, EC 2.7.8.8
   CDP-1,2-diisoheptadecanoylglycerol (15-methyl-hexadecanoyl, iso-C17) + L-serine → CMP + H+ + Phosphatidylserine (15-methyl-hexadecanoyl, iso-C17)  (cytoplasm)
   Genes: WP_001122196.1 or AYS56_RS02435

64. isoheptadecanoyl-phosphatidylserine decarboxylase, EC 4.1.1.65
   H+ + Phosphatidylserine (15-methyl-hexadecanoyl, iso-C17) → CO2 + Phosphatidylethanolamine (15-methyl-hexadecanoyl, iso-C17)  (cytoplasm)
   Genes: WP_000226171.1

65. isoheptadecanoyl-glycerol-3-phosphate O-acyltransferase, EC 2.3.1.15
   Glycerol 3-phosphate + fa11coa, Iso-C17:0 CoA Isoheptadecanoyl-CoA → 1-isoheptadecanoyl-sn-glycerol 3-phosphate (15-methyl-hexadecanoyl, iso-C17) + CoA  (cytoplasm)
   Genes: WP_001879001.1 or (AYS56_RS00925 and AYS56_RS07405)

66. isohexadecanoyl-1-acylglycerol-3-phosphate O-acyltransferase, EC 2.3.1.51
   1-isohexadecanoyl-sn-glycerol 3-phosphate (14-methyl-pentadecanoyl, iso-C16) + fa6coa,Iso-C16:0 CoA Isohexadecanoyl-CoA → CoA + H+ + 1,2-diisohexadecanoyl-sn-glycerol 3-phosphate (14-methyl-pentadecanoyl, iso-C16)  (cytoplasm)
   Genes: AYS56_RS06765 or WP_000841635.1

67. isohexadecanoyl-phosphatidate cytidylyltransferase, EC 2.7.7.41
   CTP + H+ + 1,2-diisohexadecanoyl-sn-glycerol 3-phosphate (14-methyl-pentadecanoyl, iso-C16) → CDP-1,2-diisohexadecanoylglycerol (14-methyl-pentadecanoyl, iso-C16) + Diphosphate  (cytoplasm)
   Genes: WP_000656956.1 or AYS56_RS05525 or AYS56_RS07035 or AYS56_RS00995

68. isohexadecanoyl-CDPdiacylglycerolsn-glycerol-3-phosphate 3-phosphatidyltransferase, EC 2.7.8.5
   CDP-1,2-diisohexadecanoylglycerol (14-methyl-pentadecanoyl, iso-C16) + Glycerol 3-phosphate → CMP + H+ + Phosphatidylglycerophosphate (14-methylpentadecanoyl, iso-C16)  (cytoplasm)
   Genes: WP_000866197.1 or AYS56_RS02705

69. isohexadecanoyl-Phosphatidylglycerophosphate phosphohydrolase, EC 3.1.3.27
   H2O + Phosphatidylglycerophosphate (14-methylpentadecanoyl, iso-C16) → Phosphatidylglycerol (14-methylpentadecanoyl, iso-C16) + phosphate  (cytoplasm)
   Genes: WP_000357117.1 or AYS56_RS04120

70. isohexadecanoyl-CDPdiacylglycerol-serine O-phosphatidyltransferase, EC 2.7.8.8
   CDP-1,2-diisohexadecanoylglycerol (14-methyl-pentadecanoyl, iso-C16) + L-serine → CMP + H+ + Phosphatidylserine (14-methyl-pentadecanoyl, iso-C16)  (cytoplasm)
   Genes: WP_001122196.1 or AYS56_RS02435

71. isohexadecanoyl-phosphatidylserine decarboxylase, EC 4.1.1.65
   H+ + Phosphatidylserine (14-methyl-pentadecanoyl, iso-C16) → CO2 + Phosphatidylethanolamine (14-methyl-pentadecanoyl, iso-C16)  (cytoplasm)
   Genes: WP_000226171.1

72. isohexadecanoyl-glycerol-3-phosphate O-acyltransferase, EC 2.3.1.15
   Glycerol 3-phosphate + H+ + fa6coa,Iso-C16:0 CoA Isohexadecanoyl-CoA → 1-isohexadecanoyl-sn-glycerol 3-phosphate (14-methyl-pentadecanoyl, iso-C16) + CoA  (cytoplasm)
   Genes: WP_001879001.1 or (AYS56_RS00925 and AYS56_RS07405)

73. anteisopentadecanoyl-1-acylglycerol-3-phosphate O-acyltransferase, EC 2.3.1.51
   1-anteisopentadecanoyl-sn-glycerol 3-phosphate (12-methyl-tetradecanoyl, anteiso-C15) + fa4coa,Anteiso-C15:0 CoA Anteisopentadecanoyl-CoA → CoA + H+ + 1,2-dianteisopentadecanoyl-sn-glycerol 3-phosphate (12-methyl-tetradecanoyl, anteiso-C15)  (cytoplasm)
   Genes: AYS56_RS06765 or WP_000841635.1

74. anteisopentadecanoyl-phosphatidate cytidylyltransferase, EC 2.7.7.41
   CTP + H+ + 1,2-dianteisopentadecanoyl-sn-glycerol 3-phosphate (12-methyl-tetradecanoyl, anteiso-C15) → CDP-1,2-dianteisopentadecanoylglycerol (12-methyl-tetradecanoyl, anteiso-C15) + Diphosphate  (cytoplasm)
   Genes: AYS56_RS07035 or AYS56_RS00995 or WP_000656956.1 or AYS56_RS05525

75. anteisopentadecanoyl-CDPdiacylglycerolsn-glycerol-3-phosphate 3-phosphatidyltransferase, EC 2.7.8.5
   CDP-1,2-dianteisopentadecanoylglycerol (12-methyl-tetradecanoyl, anteiso-C15) + Glycerol 3-phosphate → CMP + H+ + Phosphatidylglycerophosphate (12-methyl-tetradecanoyl, anteiso-C15)  (cytoplasm)
   Genes: AYS56_RS02705 or WP_000866197.1

76. anteisopentadecanoyl-Phosphatidylglycerophosphate phosphohydrolase, EC 3.1.3.27
   H2O + Phosphatidylglycerophosphate (12-methyl-tetradecanoyl, anteiso-C15) → Phosphatidylglycerol (12-methyl-tetradecanoyl, anteiso-C15) + phosphate  (cytoplasm)
   Genes: AYS56_RS04120 or WP_000357117.1

77. anteisopentadecanoyl-CDPdiacylglycerol-serine O-phosphatidyltransferase, EC 2.7.8.8
   CDP-1,2-dianteisopentadecanoylglycerol (12-methyl-tetradecanoyl, anteiso-C15) + L-serine → CMP + H+ + Phosphatidylserine (12-methyl-tetradecanoyl, anteiso-C15)  (cytoplasm)
   Genes: AYS56_RS02435 or WP_001122196.1

78. anteisopentadecanoyl-phosphatidylserine decarboxylase, EC 4.1.1.65
   H+ + Phosphatidylserine (12-methyl-tetradecanoyl, anteiso-C15) → CO2 + Phosphatidylethanolamine (12-methyl-tetradecanoyl, anteiso-C15)  (cytoplasm)
   Genes: WP_000226171.1

79. anteisopentadecanoyl-glycerol-3-phosphate O-acyltransferase, EC 2.3.1.15
   fa4coa,Anteiso-C15:0 CoA Anteisopentadecanoyl-CoA + Glycerol 3-phosphate + H+ → 1-anteisopentadecanoyl-sn-glycerol 3-phosphate (12-methyl-tetradecanoyl, anteiso-C15) + CoA  (cytoplasm)
   Genes: WP_001879001.1 or (AYS56_RS00925 and AYS56_RS07405)

80. anteisoheptadecanoyl-1-acylglycerol-3-phosphate O-acyltransferase, EC 2.3.1.51
   1-anteisoheptadecanoyl-sn-glycerol 3-phosphate (14-methyl-hexadecanoyl, anteiso-C17) + fa12coa,Anteiso-C17:0 CoA Anteisoheptadecanoyl-CoA → CoA + 1,2-dianteisoheptadecanoyl-sn-glycerol 3-phosphate (14-methyl-hexadecanoyl, anteiso-C17)  (cytoplasm)
   Genes: WP_000841635.1 or AYS56_RS06765

81. anteisoheptadecanoyl-phosphatidate cytidylyltransferase, EC 2.7.7.41
   CTP + H+ + 1,2-dianteisoheptadecanoyl-sn-glycerol 3-phosphate (14-methyl-hexadecanoyl, anteiso-C17) → CDP-1,2-dianteisoheptadecanoylglycerol (14-methyl-hexadecanoyl, anteiso-C17) + Diphosphate  (cytoplasm)
   Genes: AYS56_RS05525 or WP_000656956.1 or AYS56_RS00995 or AYS56_RS07035

82. anteisoheptadecanoyl-CDPdiacylglycerolsn-glycerol-3-phosphate 3-phosphatidyltransferase, EC 2.7.8.5
   CDP-1,2-dianteisoheptadecanoylglycerol (14-methyl-hexadecanoyl, anteiso-C17) + Glycerol 3-phosphate → CMP + H+ + Phosphatidylglycerophosphate (14-methyl-hexadecanoyl, anteiso-C17)  (cytoplasm)
   Genes: AYS56_RS02705 or WP_000866197.1

83. anteisoheptadecanoyl-Phosphatidylglycerophosphate phosphohydrolase, EC 3.1.3.27
   H2O + Phosphatidylglycerophosphate (14-methyl-hexadecanoyl, anteiso-C17) → Phosphatidylglycerol (14-methyl-hexadecanoyl, anteiso-C17) + phosphate  (cytoplasm)
   Genes: AYS56_RS04120 or WP_000357117.1

84. anteisoheptadecanoyl-CDPdiacylglycerol-serine O-phosphatidyltransferase, EC 2.7.8.8
   CDP-1,2-dianteisoheptadecanoylglycerol (14-methyl-hexadecanoyl, anteiso-C17) + L-serine → CMP + H+ + Phosphatidylserine (14-methyl-hexadecanoyl, anteiso-C17)  (cytoplasm)
   Genes: WP_001122196.1 or AYS56_RS02435

85. anteisoheptadecanoyl-phosphatidylserine decarboxylase, EC 4.1.1.65
   H+ + Phosphatidylserine (14-methyl-hexadecanoyl, anteiso-C17) → CO2 + Phosphatidylethanolamine (14-methyl-hexadecanoyl, anteiso-C17)  (cytoplasm)
   Genes: WP_000226171.1

86. anteisoheptadecanoyl-glycerol-3-phosphate O-acyltransferase, EC 2.3.1.15
   fa12coa,Anteiso-C17:0 CoA Anteisoheptadecanoyl-CoA + Glycerol 3-phosphate → 1-anteisoheptadecanoyl-sn-glycerol 3-phosphate (14-methyl-hexadecanoyl, anteiso-C17) + CoA  (cytoplasm)
   Genes: WP_001879001.1 or (AYS56_RS00925 and AYS56_RS07405)

87. N-Acyl-L-amino-acid amidohydrolase
   N-Acyl-L-amino acid + H2O ⇌ R total + H+ + L-2-Amino acid  (cytoplasm)
   Genes: WP_000339245.1

88. 6-carboxyhexanoate-CoA ligase, EC 6.2.1.14
   ATP + CoA + Pimelate → AMP + Pimeloyl-CoA + Diphosphate  (cytoplasm)

89. Choline dehydrogenase (NADP)
   Choline + NADP+ ⇌ betaine aldehyde + H+ + NADPH  (cytoplasm)
   Genes: AYS56_RS01280 or AYS56_RS07585

90. diacylglycerol kinase (n-C12:0), EC 2.7.1.107
   1,2-Diacyl-sn-glycerol (didodecanoyl, n-C12:0) + ATP → ADP + H+ + 1,2-didodecanoyl-sn-glycerol 3-phosphate  (cytoplasm)
   Genes: WP_001279253.1 or AYS56_RS03955

91. CDP-diacylglycerol synthetase (n-C12:0), EC 2.7.7.41
   CTP + H+ + 1,2-didodecanoyl-sn-glycerol 3-phosphate → CDP-1,2-didodecanoylglycerol + Diphosphate  (cytoplasm)
   Genes: AYS56_RS05525 or WP_000656956.1 or AYS56_RS00995 or AYS56_RS07035

92. CDP-Diacylglycerol pyrophostatase (n-C12:0), EC 3.6.1.26
   CDP-1,2-didodecanoylglycerol + H2O → CMP + 2 H+ + 1,2-didodecanoyl-sn-glycerol 3-phosphate  (cytoplasm)
   Genes: AYS56_RS04790

93. Phosphatidylglycerol synthase (n-C12:0), EC 2.7.8.5
   CDP-1,2-didodecanoylglycerol + Glycerol 3-phosphate → CMP + H+ + Phosphatidylglycerophosphate (didodecanoyl, n-C12:0)  (cytoplasm)
   Genes: AYS56_RS02705 or WP_000866197.1

94. phosphatidylglycerol phosphate phosphatase (n-C14:0), EC 3.1.3.27
   H2O + Phosphatidylglycerophosphate (didodecanoyl, n-C12:0) → Phosphatidylglycerol (didodecanoyl, n-C12:0) + phosphate  (cytoplasm)
   Genes: AYS56_RS04120 or WP_000357117.1

95. Phosphatidylserine syntase (n-C12:0), EC 2.7.8.8
   CDP-1,2-didodecanoylglycerol + L-serine → CMP + H+ + phosphatidylserine (didodecanoyl, n-C12:0)  (cytoplasm)
   Genes: AYS56_RS02435 or WP_001122196.1

96. Phosphatidylserine decarboxylase (n-C12:0), EC 4.1.1.65
   H+ + phosphatidylserine (didodecanoyl, n-C12:0) → CO2 + phosphatidylethanolamine (didodecanoyl, n-C12:0)  (cytoplasm)
   Genes: WP_000226171.1

97. diacylglycerol kinase (n-C14:0), EC 2.7.1.107
   1,2-Diacyl-sn-glycerol (ditetradecanoyl, n-C14:0) + ATP → ADP + H+ + 1,2-ditetradecanoyl-sn-glycerol 3-phosphate  (cytoplasm)
   Genes: AYS56_RS03955 or WP_001279253.1

98. diacylglycerol kinase (n-C14:1), EC 2.7.1.107
   1,2-Diacyl-sn-glycerol (ditetradec-7-enoyl, n-C14:1) + ATP → ADP + H+ + 1,2-ditetradec-7-enoyl-sn-glycerol 3-phosphate  (cytoplasm)
   Genes: WP_001279253.1 or AYS56_RS03955

99. CDP-diacylglycerol synthetase (n-C14:1), EC 2.7.7.41
   CTP + H+ + 1,2-ditetradec-7-enoyl-sn-glycerol 3-phosphate → CDP-1,2-ditetradec-7-enoylglycerol + Diphosphate  (cytoplasm)
   Genes: AYS56_RS05525 or WP_000656956.1 or AYS56_RS00995 or AYS56_RS07035

100. CDP-Diacylglycerol pyrophostatase (n-C14:1), EC 3.6.1.26
   CDP-1,2-ditetradec-7-enoylglycerol + H2O → CMP + 2 H+ + 1,2-ditetradec-7-enoyl-sn-glycerol 3-phosphate  (cytoplasm)
   Genes: AYS56_RS04790

101. Phosphatidylglycerol synthase (n-C14:1), EC 2.7.8.5
   CDP-1,2-ditetradec-7-enoylglycerol + Glycerol 3-phosphate → CMP + H+ + Phosphatidylglycerophosphate (ditetradec-7-enoyl, n-C14:1)  (cytoplasm)
   Genes: AYS56_RS02705 or WP_000866197.1

102. phosphatidylglycerol phosphate phosphatase (n-C14:1), EC 3.1.3.27
   H2O + Phosphatidylglycerophosphate (ditetradec-7-enoyl, n-C14:1) → Phosphatidylglycerol (ditetradec-7-enoyl, n-C14:1) + phosphate  (cytoplasm)
   Genes: AYS56_RS04120 or WP_000357117.1

103. Phosphatidylserine syntase (n-C14:1), EC 2.7.8.8
   CDP-1,2-ditetradec-7-enoylglycerol + L-serine → CMP + H+ + phosphatidylserine (ditetradec-7-enoyl, n-C14:1)  (cytoplasm)
   Genes: AYS56_RS02435 or WP_001122196.1

104. Phosphatidylserine decarboxylase (n-C14:1), EC 4.1.1.65
   H+ + phosphatidylserine (ditetradec-7-enoyl, n-C14:1) → CO2 + phosphatidylethanolamine (ditetradec-7-enoyl, n-C14:1)  (cytoplasm)
   Genes: WP_000226171.1

105. diacylglycerol kinase (n-C16:0), EC 2.7.1.107
   1,2-Diacyl-sn-glycerol (dihexadecanoyl, n-C16:0) + ATP → ADP + H+ + 1,2-dihexadecanoyl-sn-glycerol 3-phosphate  (cytoplasm)
   Genes: AYS56_RS03955 or WP_001279253.1

106. diacylglycerol kinase (n-C16:1), EC 2.7.1.107
   1,2-Diacyl-sn-glycerol (dihexadec-9-enoyl, n-C16:1) + ATP → ADP + H+ + 1,2-dihexadec-9-enoyl-sn-glycerol 3-phosphate  (cytoplasm)
   Genes: WP_001279253.1 or AYS56_RS03955

107. CDP-diacylglycerol synthetase (n-C16:1), EC 2.7.7.41
   CTP + H+ + 1,2-dihexadec-9-enoyl-sn-glycerol 3-phosphate → CDP-1,2-dihexadec-9-enoylglycerol + Diphosphate  (cytoplasm)
   Genes: WP_000656956.1 or AYS56_RS05525 or AYS56_RS07035 or AYS56_RS00995

108. CDP-Diacylglycerol pyrophostatase (n-C16:1), EC 3.6.1.26
   CDP-1,2-dihexadec-9-enoylglycerol + H2O → CMP + 2 H+ + 1,2-dihexadec-9-enoyl-sn-glycerol 3-phosphate  (cytoplasm)
   Genes: AYS56_RS04790

109. Phosphatidylglycerol synthase (n-C16:1), EC 2.7.8.5
   CDP-1,2-dihexadec-9-enoylglycerol + Glycerol 3-phosphate → CMP + H+ + Phosphatidylglycerophosphate (dihexadec-9-enoyl, n-C16:1)  (cytoplasm)
   Genes: WP_000866197.1 or AYS56_RS02705

110. phosphatidylglycerol phosphate phosphatase (n-C16:1), EC 3.1.3.27
   H2O + Phosphatidylglycerophosphate (dihexadec-9-enoyl, n-C16:1) → Phosphatidylglycerol (dihexadec-9-enoyl, n-C16:1) + phosphate  (cytoplasm)
   Genes: AYS56_RS04120 or WP_000357117.1

111. Phosphatidylserine syntase (n-C16:1), EC 2.7.8.8
   CDP-1,2-dihexadec-9-enoylglycerol + L-serine → CMP + H+ + phosphatidylserine (dihexadec-9-enoyl, n-C16:1)  (cytoplasm)
   Genes: WP_001122196.1 or AYS56_RS02435

112. Phosphatidylserine decarboxylase (n-C16:1), EC 4.1.1.65
   H+ + phosphatidylserine (dihexadec-9-enoyl, n-C16:1) → CO2 + phosphatidylethanolamine (dihexadec-9enoyl, n-C16:1)  (cytoplasm)
   Genes: WP_000226171.1

113. diacylglycerol kinase (n-C18:0), EC 2.7.1.107
   1,2-Diacyl-sn-glycerol (dioctadecanoyl, n-C18:0) + ATP → ADP + H+ + 1,2-dioctadecanoyl-sn-glycerol 3-phosphate  (cytoplasm)
   Genes: WP_001279253.1 or AYS56_RS03955

114. diacylglycerol kinase (n-C18:1), EC 2.7.1.107
   1,2-Diacyl-sn-glycerol (dioctadec-11-enoyl, n-C18:1) + ATP → ADP + H+ + 1,2-dioctadec-11-enoyl-sn-glycerol 3-phosphate  (cytoplasm)
   Genes: AYS56_RS03955 or WP_001279253.1

115. CDP-diacylglycerol synthetase (n-C18:1), EC 2.7.7.41
   CTP + H+ + 1,2-dioctadec-11-enoyl-sn-glycerol 3-phosphate → CDP-1,2-dioctadec-11-enoylglycerol + Diphosphate  (cytoplasm)
   Genes: WP_000656956.1 or AYS56_RS05525 or AYS56_RS07035 or AYS56_RS00995

116. CDP-Diacylglycerol pyrophostatase (n-C18:1), EC 3.6.1.26
   CDP-1,2-dioctadec-11-enoylglycerol + H2O → CMP + 2 H+ + 1,2-dioctadec-11-enoyl-sn-glycerol 3-phosphate  (cytoplasm)
   Genes: AYS56_RS04790

117. Phosphatidylglycerol synthase (n-C18:1), EC 2.7.8.5
   CDP-1,2-dioctadec-11-enoylglycerol + Glycerol 3-phosphate → CMP + H+ + Phosphatidylglycerophosphate (dioctadec-11-enoyl, n-C18:1)  (cytoplasm)
   Genes: AYS56_RS02705 or WP_000866197.1

118. phosphatidylglycerol phosphate phosphatase (n-C18:1), EC 3.1.3.27
   H2O + Phosphatidylglycerophosphate (dioctadec-11-enoyl, n-C18:1) → Phosphatidylglycerol (dioctadec-11-enoyl, n-C18:1) + phosphate  (cytoplasm)
   Genes: WP_000357117.1 or AYS56_RS04120

119. Phosphatidylserine syntase (n-C18:1), EC 2.7.8.8
   CDP-1,2-dioctadec-11-enoylglycerol + L-serine → CMP + H+ + phosphatidylserine (dioctadec-11-enoyl, n-C18:1)  (cytoplasm)
   Genes: WP_001122196.1 or AYS56_RS02435

120. Phosphatidylserine decarboxylase (n-C18:1), EC 4.1.1.65
   H+ + phosphatidylserine (dioctadec-11-enoyl, n-C18:1) → CO2 + phosphatidylethanolamine (dioctadec-11-enoyl, n-C18:1)  (cytoplasm)
   Genes: WP_000226171.1

121. Ethanolamine-Phosphate Cytidylyltransferase, EC 2.7.7.14
   (2-Aminoethyl)phosphonate + CTP + H+ → CMP-2-aminoethylphosphonate + Diphosphate  (cytoplasm)
   Genes: AYS56_RS06710

122. glycerol-3-phosphate acyltransferase (C12:0), EC 2.3.1.15
   Dodecanoyl-ACP (n-C12:0ACP) + Glycerol 3-phosphate → 1-acyl-sn-glycerol 3-phosphate(2-) + acyl carrier protein  (cytoplasm)
   Genes: WP_001879001.1 or (AYS56_RS00925 and AYS56_RS07405)

123. 1-tetradecanoyl-sn-glycerol 3-phosphate O-acyltransferase (n-C12:0), EC 2.3.1.51
   1-acyl-sn-glycerol 3-phosphate(2-) + Dodecanoyl-ACP (n-C12:0ACP) → acyl carrier protein + 1,2-didodecanoyl-sn-glycerol 3-phosphate  (cytoplasm)
   Genes: AYS56_RS06765 or WP_000841635.1

124. glycerol-3-phosphate acyltransferase (C14:0), EC 2.3.1.15
   Glycerol 3-phosphate + Myristoyl-ACP (n-C14:0ACP) → 1-tetradecanoyl-sn-glycerol 3-phosphate + acyl carrier protein  (cytoplasm)
   Genes: WP_001879001.1 or (AYS56_RS07405 and AYS56_RS00925)

125. 1-tetradecanoyl-sn-glycerol 3-phosphate O-acyltransferase (n-C14:0), EC 2.3.1.51
   1-tetradecanoyl-sn-glycerol 3-phosphate + Myristoyl-ACP (n-C14:0ACP) → acyl carrier protein + 1,2-ditetradecanoyl-sn-glycerol 3-phosphate  (cytoplasm)
   Genes: WP_000841635.1 or AYS56_RS06765

126. glycerol-3-phosphate acyltransferase (C14:1), EC 2.3.1.15
   Glycerol 3-phosphate + cis-tetradec-7-enoyl-[acyl-carrier protein] (n-C14:1) → 1-tetradec-7-enoyl-sn-glycerol 3-phosphate + acyl carrier protein  (cytoplasm)
   Genes: WP_001879001.1 or (AYS56_RS07405 and AYS56_RS00925)

127. 1-tetradec-7-enoyl-sn-glycerol 3-phosphate O-acyltransferase (n-C14:1), EC 2.3.1.51
   1-tetradec-7-enoyl-sn-glycerol 3-phosphate + cis-tetradec-7-enoyl-[acyl-carrier protein] (n-C14:1) → acyl carrier protein + 1,2-ditetradec-7-enoyl-sn-glycerol 3-phosphate  (cytoplasm)
   Genes: WP_000841635.1 or AYS56_RS06765

128. glycerol-3-phosphate acyltransferase (C16:0), EC 2.3.1.15
   Glycerol 3-phosphate + Palmitoyl-ACP (n-C16:0ACP) → 1-hexadecanoyl-sn-glycerol 3-phosphate + acyl carrier protein  (cytoplasm)
   Genes: WP_001879001.1 or (AYS56_RS00925 and AYS56_RS07405)

129. 1-hexadecanoyl-sn-glycerol 3-phosphate O-acyltransferase (n-C16:0), EC 2.3.1.51
   1-hexadecanoyl-sn-glycerol 3-phosphate + Palmitoyl-ACP (n-C16:0ACP) → acyl carrier protein + 1,2-dihexadecanoyl-sn-glycerol 3-phosphate  (cytoplasm)
   Genes: WP_000841635.1 or AYS56_RS06765

130. glycerol-3-phosphate acyltransferase (C16:1), EC 2.3.1.15
   Glycerol 3-phosphate + cis-hexadec-9-enoyl-[acyl-carrier protein] (n-C16:1) → 1-hexadec-9-enoyl-sn-glycerol 3-phosphate + acyl carrier protein  (cytoplasm)
   Genes: WP_001879001.1 or (AYS56_RS07405 and AYS56_RS00925)

131. 1-hexadec-7-enoyl-sn-glycerol 3-phosphate O-acyltransferase (n-C16:1), EC 2.3.1.51
   1-hexadec-9-enoyl-sn-glycerol 3-phosphate + cis-hexadec-9-enoyl-[acyl-carrier protein] (n-C16:1) → acyl carrier protein + 1,2-dihexadec-9-enoyl-sn-glycerol 3-phosphate  (cytoplasm)
   Genes: AYS56_RS06765 or WP_000841635.1

132. glycerol-3-phosphate acyltransferase (C18:0), EC 2.3.1.15
   Glycerol 3-phosphate + Octadecanoyl-ACP (n-C18:0ACP) → 1-octadecanoyl-sn-glycerol 3-phosphate + acyl carrier protein  (cytoplasm)
   Genes: WP_001879001.1 or (AYS56_RS00925 and AYS56_RS07405)

133. 1-octadecanoyl-sn-glycerol 3-phosphate O-acyltransferase (n-C18:0), EC 2.3.1.51
   1-octadecanoyl-sn-glycerol 3-phosphate + Octadecanoyl-ACP (n-C18:0ACP) → acyl carrier protein + 1,2-dioctadecanoyl-sn-glycerol 3-phosphate  (cytoplasm)
   Genes: AYS56_RS06765 or WP_000841635.1

134. glycerol-3-phosphate acyltransferase (C18:1), EC 2.3.1.15
   Glycerol 3-phosphate + cis-octadec-11-enoyl-[acyl-carrier protein] (n-C18:1) → 1-octadec-11-enoyl-sn-glycerol 3-phosphate + acyl carrier protein  (cytoplasm)
   Genes: WP_001879001.1 or (AYS56_RS07405 and AYS56_RS00925)

135. 1-octadec-7-enoyl-sn-glycerol 3-phosphate O-acyltransferase (n-C18:1), EC 2.3.1.51
   1-octadec-11-enoyl-sn-glycerol 3-phosphate + cis-octadec-11-enoyl-[acyl-carrier protein] (n-C18:1) → acyl carrier protein + 1,2-dioctadec-11-enoyl-sn-glycerol 3-phosphate  (cytoplasm)
   Genes: AYS56_RS06765 or WP_000841635.1

136. Glycerol-3-Phosphate Dehydrogenase (NAD), EC 1.1.1.94
   Glycerol 3-phosphate + NAD+ ⇌ Dihydroxyacetone phosphate + H+ + NADH  (cytoplasm)
   Genes: AYS56_RS05250 or AYS56_RS05250

137. glycerol-3-phosphate dehydrogenase (NADP), EC 1.1.1.94
   Glycerol 3-phosphate + NADP+ → Dihydroxyacetone phosphate + H+ + NADPH  (cytoplasm)
   Genes: AYS56_RS05250 or AYS56_RS05250

138. Phosphatidylcholine:Sterol O-Acyltransferase, EC 2.3.1.43
   cholesterol + Phosphatidylcholine → lysophosphatidylcholine + cholesterol ester  (cytoplasm)
   Genes: AYS56_RS03435 or WP_000491922.1

139. Lysolecithin 2,3-acylmutase
   2-Acyl-Sn-Glycero-3-Phosphocholine ⇌ lysophosphatidylcholine  (cytoplasm)
   Genes: AYS56_RS06395 or WP_000688438.1 or AYS56_RS00330

140. anteisoheptadecanoyl-Diacylglycerol kinase, EC 2.7.1.107
   1,2-Dianteisoheptadecanoyl-sn-glycerol + ATP → ADP + H+ + 1,2-dianteisoheptadecanoyl-sn-glycerol 3-phosphate (14-methyl-hexadecanoyl, anteiso-C17)  (cytoplasm)
   Genes: WP_001279253.1 or AYS56_RS03955

141. anteisopentadecanoyl-Diacylglycerol kinase, EC 2.7.1.107
   1,2-Dianteisopentadecanoyl-sn-glycerol + ATP → ADP + H+ + 1,2-dianteisopentadecanoyl-sn-glycerol 3-phosphate (12-methyl-tetradecanoyl, anteiso-C15)  (cytoplasm)
   Genes: WP_001279253.1 or AYS56_RS03955

142. isoheptadecanoyl-Diacylglycerol kinase, EC 2.7.1.107
   1,2-Diisoheptadecanoyl-sn-glycerol + ATP → ADP + H+ + 1,2-diisoheptadecanoyl-sn-glycerol 3-phosphate (15-methyl-hexadecanoyl, iso-C17)  (cytoplasm)
   Genes: AYS56_RS03955 or WP_001279253.1

143. isohexadecanoyl-Diacylglycerol kinase, EC 2.7.1.107
   1,2-Diisohexadecanoyl-sn-glycerol + ATP → ADP + H+ + 1,2-diisohexadecanoyl-sn-glycerol 3-phosphate (14-methyl-pentadecanoyl, iso-C16)  (cytoplasm)
   Genes: WP_001279253.1 or AYS56_RS03955

144. isopentadecanoyl-Diacylglycerol kinase, EC 2.7.1.107
   1,2-Diisopentadecanoyl-sn-glycerol + ATP → ADP + H+ + 1,2-diisopentadecanoyl-sn-glycerol 3-phosphate (13-methyl-tetradecanoyl, iso-C15)  (cytoplasm)
   Genes: AYS56_RS03955 or WP_001279253.1

145. isotetradecanoyl-Diacylglycerol kinase, EC 2.7.1.107
   1,2-Diisotetradecanoyl-sn-glycerol + ATP → ADP + H+ + 1,2-diisotetradecanoyl-sn-glycerol 3-phosphate (12-methyl-tridecanoyl, iso-C14)  (cytoplasm)
   Genes: AYS56_RS03955 or WP_001279253.1

146. CTP:N-methylethanolamine-phosphate cytidylyltransferase
   N-methylethanolaminium phosphate(1-) + CTP + H+ ⇌ CDP-N-methylethanolamine + Diphosphate  (cytoplasm)
   Genes: AYS56_RS02690

147. Phosphoethanolamine Cytidyltransferase, EC 2.7.7.14
   CTP + O-phosphonatoethanaminium(1-) + H+ → CDP-ethanolamine(1-) + Diphosphate  (cytoplasm)
   Genes: AYS56_RS06710

148. Alkyl Acylglycerol Phosphoethanolamine Transferase
   1-alkyl 2-acylglycerol + CDP-ethanolamine(1-) + H+ → 1-alkyl 2-acylglycerol 3-phosphoethanolamine + CMP + H2O  (cytoplasm)
   Genes: WP_000967159.1 or AYS56_RS02910

Genes: AYS56_RS00405, WP_001199019.1, WP_000841635.1, AYS56_RS06765, WP_000967159.1, AYS56_RS02910, WP_000339245.1, AYS56_RS04790, AYS56_RS01280, AYS56_RS07585, AYS56_RS00870, WP_001279253.1, AYS56_RS03955, AYS56_RS05525, WP_000656956.1, AYS56_RS00995, AYS56_RS07035, AYS56_RS06710, WP_001879001.1, AYS56_RS00925, AYS56_RS07405, AYS56_RS05250, AYS56_RS03435, WP_000491922.1, AYS56_RS06395, WP_000688438.1, AYS56_RS00330, AYS56_RS02690, AYS56_RS04120, WP_000357117.1, AYS56_RS02705, WP_000866197.1, WP_000226171.1, AYS56_RS02435, WP_001122196.1

Subsystem: Glycerophospholipid metabolism